Lactobacillus paracasei strain 525_LPAR (Tjmoutinho/Lactobacillus): Pentose phosphate pathway
Organism: Lacticaseibacillus paracasei
18 reactions and 26 genes.
The model file names no subsystems; reactions are grouped by the subsystem or pathway that their identifiers have in BiGG, VMH, KEGG or MetaCyc, so a group may be only a fragment of its pathway.

1. beta-D-Glucose:NAD+ 1-oxoreductase, EC 1.1.1.118, 1.1.1.47
   NAD + beta-D-Glucose ⇌ NADH + H+ + Gluconolactone  (cytosol)
   Genes: 1597_._26_._peg_._352 or 1597_._26_._peg_._352

2. beta-D-Glucose:NADP+ 1-oxoreductase, EC 1.1.1.119, 1.1.1.47
   NADP + beta-D-Glucose ⇌ NADPH + H+ + Gluconolactone  (cytosol)
   Genes: 1597_._26_._peg_._352 or 1597_._26_._peg_._352

3. ATP:D-ribose 5-phosphotransferase, EC 2.7.1.15
   ATP + D-Ribose ⇌ ADP + H+ + ribose-5-phosphate  (cytosol)
   Genes: 1597_._26_._peg_._2294

4. ATP:D-ribose-5-phosphate diphosphotransferase, EC 2.7.6.1
   ATP + ribose-5-phosphate ⇌ AMP + H+ + PRPP  (cytosol)
   Genes: 1597_._26_._peg_._1443 or 1597_._26_._peg_._2081

5. D-Ribose 1,5-phosphomutase, EC 5.4.2.2, 5.4.2.7
   Ribose 1-phosphate ⇌ ribose-5-phosphate  (cytosol)
   Genes: 1597_._26_._peg_._2324 or 1597_._26_._peg_._3054

6. ATP:2-dehydro-3-deoxy-D-gluconate 6-phosphotransferase, EC 2.7.1.178, 2.7.1.45
   ATP + 2-keto-3-deoxygluconate ⇌ ADP + H+ + 2-Keto-3-deoxy-6-phosphogluconate  (cytosol)
   Genes: 1597_._26_._peg_._1940 or 1597_._26_._peg_._2285

7. 2-dehydro-3-deoxy-D-gluconate-6-phosphate D-glyceraldehyde-3-phosphate-lyase, EC 4.1.2.-, 4.1.2.14
   2-Keto-3-deoxy-6-phosphogluconate ⇌ Pyruvate + Glyceraldehyde3-phosphate  (cytosol)
   Genes: (1597_._26_._peg_._1328 or 1597_._26_._peg_._1343 or 1597_._26_._peg_._1344 or 1597_._26_._peg_._1621 or 1597_._26_._peg_._203) and (1597_._26_._peg_._1621 or 1597_._26_._peg_._203)

8. sedoheptulose-7-phosphate:D-glyceraldehyde-3-phosphate glyceronetransferase, EC 2.2.1.2
   Glyceraldehyde3-phosphate + Sedoheptulose7-phosphate ⇌ D-fructose-6-phosphate + D-Erythrose4-phosphate  (cytosol)
   Genes: 1597_._26_._peg_._1609

9. 2-deoxy-D-ribose-5-phosphate acetaldehyde-lyase (D-glyceraldehyde-3-phosphate-forming), EC 4.1.2.4
   deoxyribose-5-phosphate ⇌ Acetaldehyde + Glyceraldehyde3-phosphate  (cytosol)
   Genes: 1597_._26_._peg_._1016 or 1597_._26_._peg_._2323

10. ATP:(R)-glycerate 2-phosphotransferase, EC 2.7.1.-, 2.7.1.165, 2.7.1.31
   ATP + Glycerate ⇌ ADP + H+ + 2-Phospho-D-glycerate  (cytosol)
   Genes: 1597_._26_._peg_._256

11. 2-Deoxy-D-ribose 1-phosphate 1,5-phosphomutase, EC 5.4.2.7
   deoxyribose-1-phosphate ⇌ deoxyribose-5-phosphate  (cytosol)
   Genes: 1597_._26_._peg_._2324

12. Deoxyribokinase, EC 2.7.1.15
   ADP + H+ + deoxyribose-5-phosphate ⇌ ATP + Thyminose  (cytosol)
   Genes: 1597_._26_._peg_._2294

13. ATP:D-Gluconate 6-phosphotransferase, EC 2.7.1.12
   ATP + GLCN ⇌ ADP + H+ + 6-Phospho-D-gluconate  (cytosol)
   Genes: 1597_._26_._peg_._2220 or 1597_._26_._peg_._2220

14. 6-Phospho-D-gluconate:NADP+ 2-oxidoreductase (decarboxylating), EC 1.1.1.351, 1.1.1.44
   NADP + 6-Phospho-D-gluconate → NADPH + CO2 + D-Ribulose5-phosphate  (cytosol)
   Genes: 1597_._26_._peg_._2810 or 1597_._26_._peg_._55

15. D-Ribulose-5-phosphate 3-epimerase, EC 5.1.3.1
   D-Ribulose5-phosphate ⇌ D-Xylulose5-phosphate  (cytosol)
   Genes: 1597_._26_._peg_._2870 or 1597_._26_._peg_._1819

16. D-Xylulose 5-phosphate D-glyceraldehyde-3-phosphate-lyase (adding phosphate; acetyl-phosphate-forming), EC 4.1.2.22, 4.1.2.9
   Phosphate + D-Xylulose5-phosphate → H2O + Glyceraldehyde3-phosphate + Acetylphosphate  (cytosol)
   Genes: 1597_._26_._peg_._1588 or 1597_._26_._peg_._500

17. beta-D-Glucose-6-phosphate:NADP+ 1-oxoreductase, EC 1.1.1.49
   NADP + beta-D-Glucose 6-phosphate ⇌ NADPH + H+ + 6-phospho-D-glucono-1-5-lactone  (cytosol)
   Genes: 1597_._26_._peg_._639

18. 6-Phospho-D-glucono-1,5-lactone lactonohydrolase, EC 3.1.1.31
   H2O + 6-phospho-D-glucono-1-5-lactone → H+ + 6-Phospho-D-gluconate  (cytosol)
   Genes: 1597_._26_._peg_._2977